AGORA2 Pseudomonas aeruginosa LCT PA102: Heme synthesis
Organism: Pseudomonas aeruginosa LCT PA102
9 reactions and 11 genes.
Reactions are grouped by the subsystem they have in other AGORA2 strains.

reaction | equation | compartment | EC | gene rule | PMID
Ferrochelatase, Cytosol | Fe2+ + Protoporphyrin => 2 H+ + Protoheme | cytoplasm | - | W7O_RS0111715 | -
Heme O synthase | Farnesyl diphosphate + H2O + Protoheme => Heme O + Diphosphate | cytoplasm | 2.5.1.- | W7O_RS0117220 or W7O_RS0104855 | -
glutamate-1-semialdehyde aminotransferase | L-Glutamate 1-semialdehyde <=> 5-Amino-4-oxopentanoate | cytoplasm | 5.4.3.8 | W7O_RS0121340 | -
Porphobilinogen Synthase | 2 5-Amino-4-oxopentanoate => 2 H2O + H+ + Porphobilinogen | cytoplasm | 4.2.1.24 | W7O_RS0114930 | -
Hydroxymethylbilane Synthase | H2O + 4 Porphobilinogen => Hydroxymethylbilane + 4 Ammonium | cytoplasm | 2.5.1.61, 4.3.1.8 | W7O_RS0115020 | -
Uroporphyrinogen-Iii Synthase | Hydroxymethylbilane => H2O + Uroporphyrinogen III | cytoplasm | 4.2.1.75 | W7O_RS0115015 or WP_003103059.1 or W7O_RS0108440 | -
Uroporphyrinogen Decarboxylase (Uroporphyrinogen Iii) | 4 H+ + Uroporphyrinogen III => 4 CO2 + Coproporphyrinogen III | cytoplasm | 4.1.1.37 | W7O_RS0113795 | -
Coproporphyrinogen Oxidase (O2 Required) | Coproporphyrinogen III + 2 H+ + O2 => 2 CO2 + 2 H2O + Protoporphyrinogen IX | cytoplasm | 1.3.3.3 | W7O_RS0116735 | -
uroporphyrinogen decarboxylase (uroporphyrinogen I) | UroporphyrinogenI + 4 H+ => 4 CO2 + Coproporphyrinogen I | cytoplasm | 4.1.1.37 | W7O_RS0113795 | -

Genes: W7O_RS0116735, W7O_RS0111715, W7O_RS0121340, W7O_RS0117220, W7O_RS0104855, W7O_RS0115020, W7O_RS0114930, W7O_RS0115015, WP_003103059.1, W7O_RS0108440, W7O_RS0113795